AOryzifermentans (Anna-cell/mimeco): glycolysis III (from glucose)
Organism: an organism or community that the file does not name
22 reactions and 6 genes.

1. 2-phospho-D-glycerate hydro-lyase (phosphoenolpyruvate-forming), EC 4.2.1.11
   2-Phospho-D-glycerate <=> H2O + Phosphoenolpyruvate  (cytosol)
   Genes: WP_035351467.1

2. ATP:pyruvate 2-O-phosphotransferase, EC 2.7.1.40
   H+ + ADP + Phosphoenolpyruvate => Pyruvate + ATP  (cytosol)
   Genes: WP_006117137.1

3. GTP:pyruvate 2-O-phosphotransferase, EC 2.7.1.40
   H+ + Phosphoenolpyruvate + GDP => Pyruvate + GTP  (cytosol)
   Genes: WP_006117137.1

4. CTP:pyruvate 2-O-phosphotransferase, EC 2.7.1.40
   H+ + Phosphoenolpyruvate + CDP => Pyruvate + CTP  (cytosol)
   Genes: WP_006117137.1

5. UTP:pyruvate 2-O-phosphotransferase, EC 2.7.1.40
   H+ + UDP + Phosphoenolpyruvate => Pyruvate + UTP  (cytosol)
   Genes: WP_006117137.1

6. ITP:pyruvate 2-O-phosphotransferase, EC 2.7.1.40
   H+ + Phosphoenolpyruvate + IDP => Pyruvate + ITP  (cytosol)
   Genes: WP_006117137.1

7. dATP:pyruvate 2-O-phosphotransferase, EC 2.7.1.40
   H+ + Phosphoenolpyruvate + dADP => Pyruvate + dATP  (cytosol)
   Genes: WP_006117137.1

8. dGTP:pyruvate 2-O-phosphotransferase, EC 2.7.1.40
   H+ + Phosphoenolpyruvate + dGDP => Pyruvate + dGTP  (cytosol)
   Genes: WP_006117137.1

9. NTP:pyruvate O2-phosphotransferase, EC 2.7.1.40
   H+ + Phosphoenolpyruvate + NDP => Pyruvate + NTP  (cytosol)
   Genes: WP_006117137.1

10. D-glucose-6-phosphate aldose-ketose-isomerase, EC 5.3.1.9
   D-glucose-6-phosphate <=> D-fructose-6-phosphate  (cytosol)

11. beta-D-Glucose 6-phosphate ketol-isomerase, EC 5.3.1.9
   beta-D-Glucose 6-phosphate <=> D-fructose-6-phosphate  (cytosol)

12. D-fructose-1,6-bisphosphate D-glyceraldehyde-3-phosphate-lyase (glycerone-phosphate-forming), EC 4.1.2.13, 4.1.2.7
   D-fructose-1,6-bisphosphate <=> Glycerone-phosphate + Glyceraldehyde3-phosphate  (cytosol)

13. D-glyceraldehyde-3-phosphate aldose-ketose-isomerase, EC 5.3.1.1
   Glyceraldehyde3-phosphate <=> Glycerone-phosphate  (cytosol)
   Genes: WP_089178954.1

14. Sedoheptulose 1,7-bisphosphate D-glyceraldehyde-3-phosphate-lyase, EC 4.1.2.13, 4.1.2.7
   Sedoheptulose 1,7-bisphosphate <=> Glycerone-phosphate + D-Erythrose4-phosphate  (cytosol)

15. D-Fructose 1-phosphate D-glyceraldehyde-3-phosphate-lyase, EC 4.1.2.13, 4.1.2.7
   D-fructose-1-phosphate <=> Glycerone-phosphate + D-Glyceraldehyde  (cytosol)

16. beta-D-fructose-1,6-bisphosphate D-glyceraldehyde-3-phosphate-lyase (glycerone-phosphate-forming), EC 4.1.2.13, 4.1.2.7
   1,6-di-O-phosphonato-beta-D-fructofuranose <=> Glycerone-phosphate + Glyceraldehyde3-phosphate  (cytosol)

17. D-Glyceraldehyde-3-phosphate:NAD+ oxidoreductase(phosphorylating), EC 1.2.1.12
   Phosphate + NAD + Glyceraldehyde3-phosphate <=> H+ + NADH + 1,3-Bisphospho-D-glycerate  (cytosol)
   Genes: WP_006116628.1

18. ATP:3-phospho-D-glycerate 1-phosphotransferase, EC 2.7.2.3
   ATP + 3-Phosphoglycerate <=> ADP + 1,3-Bisphospho-D-glycerate  (cytosol)
   Genes: WP_006116627.1

19. 2-Phospho-D-glycerate 2,3-phosphomutase, EC 5.4.2.12
   2-Phospho-D-glycerate <=> 3-Phosphoglycerate  (cytosol)
   Genes: WP_089178852.1

20. alpha-D-Glucose 6-phosphate ketol-isomerase, EC 5.3.1.9
   D-glucose-6-phosphate <=> beta-D-Glucose 6-phosphate  (cytosol)

21. 3-Phospho-D-erythronate hydro-lyase, EC 4.2.1.11
   3-Phospho-D-erythronate <=> H2O + Phosphoenol-4-deoxy-3-tetrulosonate  (cytosol)
   Genes: WP_035351467.1

22. alpha-D-Glucose 6-phosphate ketol-isomerase, EC 5.3.1.9
   6-O-phosphonato-alpha-D-glucopyranose <=> 6-O-phosphonato-beta-D-fructofuranose  (cytosol)

Genes: WP_006117137.1, WP_035351467.1, WP_089178954.1, WP_006116628.1, WP_006116627.1, WP_089178852.1